Roseibacterium-elongatum (paromita98/RECONSTRUCTION-OF-GENOME-SCALE-METABOLIC-MODEL): pyrimidine deoxyribonucleotides dephosphorylation
Organism: Roseicyclus elongatus
15 reactions and 1 gene.

1. NAD+ phosphohydrolase, EC 3.6.1.22
   H2O + NAD => 2 H+ + AMP + Nicotinamide ribonucleotide  (cytosol)
   Genes: NZ_CP004372_1_3491070_3489625

2. FAD nucleotidohydrolase, EC 3.6.1.9, 3.6.1.19
   H2O + FAD => 2 H+ + AMP + FMN  (cytosol)

3. UDP-glucose glucophosphohydrolase, EC 3.6.1.9, 3.6.1.19
   H2O + UDP-glucose => 2 H+ + UMP + Glucose-1-phosphate  (cytosol)

4. GTP diphosphohydrolase (diphosphate-forming), EC 3.6.1.9, 3.6.1.19
   H2O + GTP => PPi + 2 H+ + GMP  (cytosol)

5. 3'-phosphoadenylyl-sulfate sulfohydrolase, EC 3.6.1.9, 3.6.1.19
   H2O + 3-phosphoadenylylsulfate => 2 H+ + Adenosine 3-5-bisphosphate + Sulfate  (cytosol)

6. Uridine triphosphate pyrophosphohydrolase, EC 3.6.1.9, 3.6.1.19
   H2O + UTP => PPi + 2 H+ + UMP  (cytosol)

7. Inosine 5'-triphosphate pyrophosphohydrolase, EC 3.6.1.9, 3.6.1.19
   H2O + ITP => PPi + 2 H+ + IMP  (cytosol)

8. 2'-Deoxyguanosine 5'-triphosphate diphosphohydrolase, EC 3.6.1.9, 3.6.1.19
   H2O + dGTP => PPi + 2 H+ + dGMP  (cytosol)

9. dUTP nucleotidohydrolase, EC 3.6.1.9, 3.6.1.19
   H2O + dUTP => PPi + 2 H+ + dUMP  (cytosol)

10. XTP pyrophosphohydrolase, EC 3.6.1.9, 3.6.1.19
   H2O + XTP => PPi + 2 H+ + XMP  (cytosol)

11. Deamino-NAD+ nucleotidohydrolase, EC 3.6.1.22
   H2O + Deamido-NAD => 2 H+ + AMP + Nicotinate ribonucleotide  (cytosol)
   Genes: NZ_CP004372_1_3491070_3489625

12. Dephospho-CoA nucleotidohydrolase, EC 3.6.1.9, 3.6.1.19
   H2O + Dephospho-CoA => 2 H+ + AMP + Phosphopantetheine  (cytosol)

13. 2'-Deoxyinosine-5'-triphosphate pyrophosphohydrolase, EC 3.6.1.9, 3.6.1.19
   H2O + dITP => PPi + 2 H+ + dIMP  (cytosol)

14. Dinucleotide nucleotidohydrolase, EC 3.6.1.9, 3.6.1.19
   H2O + Dinucleotide => 2 Mononucleotide  (cytosol)

15. inosine triphosphate pyrophosphatase, EC 3.6.1.9, 3.6.1.19
   H2O + 6-Thioinosine-5'-triphosphate => PPi + H+ + 6-Thioinosine 5'-monophosphate  (cytosol)